Inositol phosphate metabolism in Bacteroides salanitronis (metagenomic species pangenome msp_0934)
Subsystem of Gut microbiome atlas model msp_0934, a genome-scale metabolic model of Bacteroides salanitronis (metagenomic species pangenome msp_0934). It holds 4 reactions.
The model file names no subsystems; reactions are grouped by the subsystem or pathway that their identifiers have in BiGG, VMH, KEGG or MetaCyc, so a group may be only a fragment of its pathway.

1. myo-Inositol 1-phosphate phosphahydrolase (rxn00881), EC 3.1.3.25
   H2O + Inositol 1-phosphate → Phosphate + H+ + L-Inositol  (cytosol)

2. myo-Inositol 4-phosphate phosphahydrolase (rxn00882), EC 3.1.3.25
   H2O + Inositol 4-phosphate → Phosphate + H+ + L-Inositol  (cytosol)

3. 2,4,6/3,5-Pentahydroxycyclohexanone hydro-lyase (rxn02007), EC 4.2.1.44
   2-Inosose → H2O + DKDI  (cytosol)

4. ATP:1-Phosphatidyl-1D-myo-inositol 4-phosphotransferase (rxn06365), EC 2.7.1.67
   ATP + 1-Phosphatidyl-myo-inositol → ADP + Phosphatidylinositol 4-phosphate  (cytosol)